A KEGG organism pathway
Organism: Helicobacter pylori Gambia94/24 (Prokaryotes > Bacteria > Campylobacterota > Helicobacter) (part 3 of 4)
The steps and any description are KEGG's general ones. This genome's genes are matched to them by orthology.

## Reaction sequence 41 (genes listed for only part of it)
(8) 3-Phospho-D-glycerate <=> 2-Phospho-D-glycerate. 2-Phospho-D-glycerate <=> 3-Phospho-D-glycerate (R01518, EC 5.4.2.12). Catalysed by 2,3-bisphosphoglycerate-independent phosphoglycerate mutase: HPGAM_05045.
(9) 2-Phospho-D-glycerate <=> Phosphoenolpyruvate. 2-Phospho-D-glycerate <=> Phosphoenolpyruvate + H2O (R00658, EC 4.2.1.11). Catalysed by enolase 1/2/3: eno (HPGAM_00800).
(10) Phosphoenolpyruvate <=> Pyruvate. Reaction R00200. No gene is listed for this step.

## Reaction sequence 42 (genes listed for only part of it)
(1) D-Glyceraldehyde 3-phosphate + Pyruvate <=> 1-Deoxy-D-xylulose 5-phosphate. Pyruvate + D-Glyceraldehyde 3-phosphate <=> 1-Deoxy-D-xylulose 5-phosphate + CO2 (R05636, EC 2.2.1.7). Catalysed by 1-deoxy-D-xylulose-5-phosphate synthase: HPGAM_01910.
(2) 1-Deoxy-D-xylulose 5-phosphate <=> 2-C-Methyl-D-erythritol 4-phosphate. 2-C-Methyl-D-erythritol 4-phosphate + NADP+ <=> 1-Deoxy-D-xylulose 5-phosphate + NADPH + H+ (R05688, EC 1.1.1.267). Catalysed by 1-deoxy-D-xylulose-5-phosphate reductoisomerase: HPGAM_01230.
(3) 2-C-Methyl-D-erythritol 4-phosphate <=> 4-(Cytidine 5'-diphospho)-2-C-methyl-D-erythritol. 2-C-Methyl-D-erythritol 4-phosphate + CTP <=> 4-(Cytidine 5'-diphospho)-2-C-methyl-D-erythritol + Diphosphate (R05633, EC 2.7.7.60). Catalysed by 2-C-methyl-D-erythritol 4-phosphate cytidylyltransferase / 2-C-methyl-D-erythritol 2,4-cyclodiphosphate synthase: ispDF (HPGAM_02300).
(4) 4-(Cytidine 5'-diphospho)-2-C-methyl-D-erythritol <=> 2-Phospho-4-(cytidine 5'-diphospho)-2-C-methyl-D-erythritol. 4-(Cytidine 5'-diphospho)-2-C-methyl-D-erythritol + ATP <=> 2-Phospho-4-(cytidine 5'-diphospho)-2-C-methyl-D-erythritol + ADP (R05634, EC 2.7.1.148). Catalysed by 4-diphosphocytidyl-2-C-methyl-D-erythritol kinase: HPGAM_07590.
(5) 2-Phospho-4-(cytidine 5'-diphospho)-2-C-methyl-D-erythritol <=> 2-C-Methyl-D-erythritol 2,4-cyclodiphosphate. 2-Phospho-4-(cytidine 5'-diphospho)-2-C-methyl-D-erythritol <=> 2-C-Methyl-D-erythritol 2,4-cyclodiphosphate + CMP (R05637, EC 4.6.1.12). Catalysed by 2-C-methyl-D-erythritol 4-phosphate cytidylyltransferase / 2-C-methyl-D-erythritol 2,4-cyclodiphosphate synthase: ispDF.
(6) 2-C-Methyl-D-erythritol 2,4-cyclodiphosphate <=> 1-Hydroxy-2-methyl-2-butenyl 4-diphosphate. 2-C-Methyl-D-erythritol 2,4-cyclodiphosphate + 2 Reduced ferredoxin <=> 1-Hydroxy-2-methyl-2-butenyl 4-diphosphate + H2O + 2 Oxidized ferredoxin (R08689, EC 1.17.7.1). Catalysed by (E)-4-hydroxy-3-methylbut-2-enyl-diphosphate synthase: ispG (HPGAM_03220). Alternatively: 1-Hydroxy-2-methyl-2-butenyl 4-diphosphate + H2O + Oxidized flavodoxin <=> 2-C-Methyl-D-erythritol 2,4-cyclodiphosphate + Reduced flavodoxin (R10859, EC 1.17.7.3). Catalysed by (E)-4-hydroxy-3-methylbut-2-enyl-diphosphate synthase: ispG.
(7) 1-Hydroxy-2-methyl-2-butenyl 4-diphosphate <=> Isopentenyl diphosphate. 1-Hydroxy-2-methyl-2-butenyl 4-diphosphate + 2 Reduced ferredoxin + 2 H+ <=> Isopentenyl diphosphate + 2 Oxidized ferredoxin + H2O (R05884, EC 1.17.7.4). Catalysed by 4-hydroxy-3-methylbut-2-en-1-yl diphosphate reductase: ispH (HPGAM_05415).
(8) Isopentenyl diphosphate <=> Dimethylallyl diphosphate. Reaction R01123. No gene is listed for this step.

## Reaction sequence 43 (genes listed for only part of it)
(1) Pyruvate <=> (S)-2-Acetolactate. Reaction R00226. No gene is listed for this step.
(2) (S)-2-Acetolactate <=> 3-Hydroxy-3-methyl-2-oxobutanoic acid (R05071, EC 1.1.1.86). Catalysed by ketol-acid reductoisomerase: HPGAM_01835.
(3) 3-Hydroxy-3-methyl-2-oxobutanoic acid => (R)-2,3-Dihydroxy-3-methylbutanoate. (R)-2,3-Dihydroxy-3-methylbutanoate + NADP+ <=> 3-Hydroxy-3-methyl-2-oxobutanoic acid + NADPH + H+ (R04440, EC 1.1.1.86). Catalysed by ketol-acid reductoisomerase: HPGAM_01835.
Alternative to steps 2-3: (S)-2-Acetolactate => (R)-2,3-Dihydroxy-3-methylbutanoate. (R)-2,3-Dihydroxy-3-methylbutanoate + NADP+ <=> (S)-2-Acetolactate + NADPH + H+ (R04439, EC 1.1.1.86). Catalysed by ketol-acid reductoisomerase: HPGAM_01835.
(4) (R)-2,3-Dihydroxy-3-methylbutanoate <=> 3-Methyl-2-oxobutanoic acid. Reaction R04441. No gene is listed for this step.
(5) 3-Methyl-2-oxobutanoic acid <=> L-Valine. L-Valine + 2-Oxoglutarate <=> 3-Methyl-2-oxobutanoic acid + L-Glutamate (R01214, EC 2.6.1.42). Catalysed by branched-chain amino acid aminotransferase: HPGAM_07725.
(6) New starting compound: 2-Oxobutanoate <=> (S)-2-Aceto-2-hydroxybutanoate. Reaction R08648. No gene is listed for this step.
(7) (S)-2-Aceto-2-hydroxybutanoate <=> (R)-3-Hydroxy-3-methyl-2-oxopentanoate (R05069, EC 1.1.1.86). Catalysed by ketol-acid reductoisomerase: HPGAM_01835.
(8) (R)-3-Hydroxy-3-methyl-2-oxopentanoate => (R)-2,3-Dihydroxy-3-methylpentanoate. (R)-2,3-Dihydroxy-3-methylpentanoate + NADP+ <=> (R)-3-Hydroxy-3-methyl-2-oxopentanoate + NADPH + H+ (R05068, EC 1.1.1.86). Catalysed by ketol-acid reductoisomerase: HPGAM_01835.
(9) (R)-2,3-Dihydroxy-3-methylpentanoate <=> (S)-3-Methyl-2-oxopentanoic acid. Reaction R05070. No gene is listed for this step.
(10) (S)-3-Methyl-2-oxopentanoic acid <=> L-Isoleucine. L-Isoleucine + 2-Oxoglutarate <=> (S)-3-Methyl-2-oxopentanoic acid + L-Glutamate (R02199, EC 2.6.1.42). Catalysed by branched-chain amino acid aminotransferase: HPGAM_07725.

## Reaction sequence 44
(1) L-Glutamine <=> Carbamoyl phosphate. 2 ATP + L-Glutamine + HCO3- + H2O <=> 2 ADP + Orthophosphate + L-Glutamate + Carbamoyl phosphate (R00575, EC 6.3.5.5). Catalysed by carbamoyl-phosphate synthase large subunit: carB (HPGAM_04745); carbamoyl-phosphate synthase small subunit: HPGAM_06390.
(2) Carbamoyl phosphate <=> N-Carbamoyl-L-aspartate. Carbamoyl phosphate + L-Aspartate <=> Orthophosphate + N-Carbamoyl-L-aspartate (R01397, EC 2.1.3.2). Catalysed by aspartate carbamoyltransferase catalytic subunit: pyrB (HPGAM_01980).
(3) N-Carbamoyl-L-aspartate <=> (S)-Dihydroorotate. (S)-Dihydroorotate + H2O <=> N-Carbamoyl-L-aspartate (R01993, EC 3.5.2.3). Catalysed by dihydroorotase: HPGAM_01505, HPGAM_02990.
(4) (S)-Dihydroorotate <=> Orotate. (S)-Dihydroorotate + Quinone <=> Orotate + Hydroquinone (R01868, EC 1.3.5.2). Catalysed by dihydroorotate dehydrogenase: HPGAM_02340.
(5) Orotate + 5-Phospho-alpha-D-ribose 1-diphosphate <=> Orotidine 5'-phosphate. Orotidine 5'-phosphate + Diphosphate <=> Orotate + 5-Phospho-alpha-D-ribose 1-diphosphate (R01870, EC 2.4.2.10). Catalysed by orotate phosphoribosyltransferase: pyrE (HPGAM_06505).
(6) Orotidine 5'-phosphate <=> UMP. Orotidine 5'-phosphate <=> UMP + CO2 (R00965, EC 4.1.1.23). Catalysed by orotidine-5'-phosphate decarboxylase: HPGAM_00025.

## Reaction sequence 45 (genes listed for only part of it)
(1) L-Aspartate <=> Iminoaspartate. Reaction R00481 or R07410 or R07407. No gene is listed for this step.
(2) Iminoaspartate <=> Quinolinate. Quinolinate + 2 H2O + Orthophosphate <=> Iminoaspartate + Glycerone phosphate (R04292, EC 2.5.1.72). Catalysed by quinolinate synthase: HPGAM_07020.
(3) Quinolinate <=> Nicotinate D-ribonucleotide. Nicotinate D-ribonucleotide + Diphosphate + CO2 <=> Quinolinate + 5-Phospho-alpha-D-ribose 1-diphosphate (R03348, EC 2.4.2.19). Catalysed by nicotinate-nucleotide pyrophosphorylase (carboxylating): HPGAM_07015.
(4) Nicotinate D-ribonucleotide <=> Deamino-NAD+. ATP + Nicotinate D-ribonucleotide <=> Diphosphate + Deamino-NAD+ (R03005, EC 2.7.7.18). Catalysed by nicotinate-nucleotide adenylyltransferase: HPGAM_06900.
(5) Deamino-NAD+ <=> NAD+. ATP + Deamino-NAD+ + Ammonia <=> AMP + Diphosphate + NAD+ (R00189, EC 6.3.1.5). Catalysed by NAD+ synthase: HPGAM_01830.

## Reaction sequence 46 (genes listed for only part of it)
(1) L-Valine <=> 3-Methyl-2-oxobutanoic acid. Reaction R01214 (HPGAM_07725), as in step 5 of reaction sequence 43.
(2) 3-Methyl-2-oxobutanoic acid <=> 2-Dehydropantoate. 5,10-Methylenetetrahydrofolate + 3-Methyl-2-oxobutanoic acid + H2O <=> Tetrahydrofolate + 2-Dehydropantoate (R01226, EC 2.1.2.11). Catalysed by 3-methyl-2-oxobutanoate hydroxymethyltransferase: panB (HPGAM_02110).
(3) 2-Dehydropantoate <=> (R)-Pantoate. Reaction R02472. No gene is listed for this step.
(4) New starting compound: L-Aspartate <=> beta-Alanine. L-Aspartate <=> beta-Alanine + CO2 (R00489, EC 4.1.1.11). Catalysed by aspartate 1-decarboxylase: HPGAM_00165.
(5) (R)-Pantoate + beta-Alanine <=> Pantothenate. ATP + (R)-Pantoate + beta-Alanine <=> AMP + Diphosphate + Pantothenate (R02473, EC 6.3.2.1). Catalysed by pantoate--beta-alanine ligase: panC (HPGAM_00030).

## Reaction sequence 47
(1) Chorismate <=> Prephenate (R01715, EC 5.4.99.5). Catalysed by chorismate mutase: HPGAM_01630.
(2) Prephenate <=> 3-(4-Hydroxyphenyl)pyruvate. Prephenate + NAD+ <=> 3-(4-Hydroxyphenyl)pyruvate + CO2 + NADH + H+ (R01728, EC 1.3.1.12). Catalysed by prephenate dehydrogenase: HPGAM_07145.
(3) 3-(4-Hydroxyphenyl)pyruvate <=> L-Tyrosine. L-Tyrosine + 2-Oxoglutarate <=> 3-(4-Hydroxyphenyl)pyruvate + L-Glutamate (R00734, EC 2.6.1.1). Catalysed by aspartate aminotransferase: HPGAM_03475.

## Reaction sequence 48 (genes listed for only part of it)
(1) Tetrahydrofolate <=> 5,10-Methylenetetrahydrofolate. 5,10-Methylenetetrahydrofolate + Glycine + H2O <=> Tetrahydrofolate + L-Serine (R00945, EC 2.1.2.1). Catalysed by glycine hydroxymethyltransferase: HPGAM_00945.
(2) 5,10-Methylenetetrahydrofolate <=> 5,10-Methenyltetrahydrofolate. 5,10-Methylenetetrahydrofolate + NADP+ <=> 5,10-Methenyltetrahydrofolate + NADPH (R01220, EC 1.5.1.5). Catalysed by methylenetetrahydrofolate dehydrogenase (NADP+) / methenyltetrahydrofolate cyclohydrolase: HPGAM_02970.
(3) 5,10-Methenyltetrahydrofolate <=> 10-Formyltetrahydrofolate. 5,10-Methenyltetrahydrofolate + H2O <=> 10-Formyltetrahydrofolate + H+ (R01655, EC 3.5.4.9). Catalysed by methylenetetrahydrofolate dehydrogenase (NADP+) / methenyltetrahydrofolate cyclohydrolase: HPGAM_02970.
(4) 10-Formyltetrahydrofolate <=> Tetrahydrofolate. Reaction R00943. No gene is listed for this step.

## Reaction sequence 49 (genes listed for only part of it)
(1) D-Fructose 6-phosphate <=> D-Mannose 6-phosphate. Reaction R00772. No gene is listed for this step.
(2) D-Mannose 6-phosphate <=> D-Mannose 1-phosphate (R01818, EC 5.4.2.8). Catalysed by phosphomannomutase / phosphoglucomutase: HPGAM_06600.
(3) D-Mannose 1-phosphate <=> GDP-mannose. GTP + D-Mannose 1-phosphate <=> Diphosphate + GDP-mannose (R00885, EC 2.7.7.13). Catalysed by mannose-1-phosphate guanylyltransferase: HPGAM_00205.
(4) GDP-mannose <=> GDP-4-dehydro-6-deoxy-D-mannose. Reaction R00888 (HPGAM_00210), as in step 1 of reaction sequence 31.
(5) GDP-4-dehydro-6-deoxy-D-mannose <=> GDP-4-amino-4,6-dideoxy-alpha-D-mannose. Reaction R10460. No gene is listed for this step.

## Reaction sequence 50 (genes listed for only part of it)
(1) 3-Phospho-D-glycerate <=> 3-Phosphonooxypyruvate. 3-Phospho-D-glycerate + NAD+ <=> 3-Phosphonooxypyruvate + NADH + H+ (R01513, EC 1.1.1.95). Catalysed by D-3-phosphoglycerate dehydrogenase / 2-oxoglutarate reductase: HPGAM_05430.
(2) 3-Phosphonooxypyruvate <=> O-Phospho-L-serine. Reaction R04173. No gene is listed for this step.
(3) O-Phospho-L-serine <=> L-Serine. O-Phospho-L-serine + H2O <=> L-Serine + Orthophosphate (R00582, EC 3.1.3.3). Catalysed by phosphoserine phosphatase: HPGAM_03365.

## Reaction sequence 51 (genes listed for only part of it)
(1) Dimethylallyl diphosphate + Isopentenyl diphosphate <=> Geranyl diphosphate. Dimethylallyl diphosphate + Isopentenyl diphosphate <=> Diphosphate + Geranyl diphosphate (R01658, EC 2.5.1.1). Catalysed by farnesyl diphosphate synthase: HPGAM_04795.
(2) Geranyl diphosphate + Isopentenyl diphosphate <=> trans,trans-Farnesyl diphosphate. Geranyl diphosphate + Isopentenyl diphosphate <=> Diphosphate + trans,trans-Farnesyl diphosphate (R02003, EC 2.5.1.10). Catalysed by farnesyl diphosphate synthase: HPGAM_04795.
(3) trans,trans-Farnesyl diphosphate + Isopentenyl diphosphate <=> Geranylgeranyl diphosphate. Reaction R02061. No gene is listed for this step.

## Reaction sequence 52 (genes listed for only part of it)
(1) L-Methionine <=> S-Adenosyl-L-methionine. Orthophosphate + Diphosphate + S-Adenosyl-L-methionine <=> ATP + L-Methionine + H2O (R00177, EC 2.5.1.6). Catalysed by S-adenosylmethionine synthetase: HPGAM_01125.
(2) S-Adenosyl-L-methionine <=> S-Adenosyl-L-homocysteine. S-Adenosyl-L-methionine + DNA cytosine <=> S-Adenosyl-L-homocysteine + 5-Methylcytosine in DNA (R04858, EC 2.1.1.37). Catalysed by DNA (cytosine-5)-methyltransferase 1: HPGAM_00275, HPGAM_02450, HPGAM_05780.
(3) S-Adenosyl-L-homocysteine <=> L-Homocysteine. Reaction R00192. No gene is listed for this step.
(4) L-Serine + L-Homocysteine <=> L-Cystathionine. Reaction R01290. No gene is listed for this step.

## Reaction sequence 53 (genes listed for only part of it)
(1) L-Arginine <=> Agmatine. L-Arginine <=> Agmatine + CO2 (R00566, EC 4.1.1.19). Catalysed by arginine decarboxylase: HPGAM_05315.
(2) Agmatine <=> Putrescine. Reaction R01157. No gene is listed for this step.
(3) New starting compound: S-Adenosyl-L-methionine <=> S-Adenosylmethioninamine. Reaction R00178. No gene is listed for this step.
(4) S-Adenosylmethioninamine + Putrescine <=> Spermidine. S-Adenosylmethioninamine + Putrescine <=> 5'-Methylthioadenosine + Spermidine (R01920, EC 2.5.1.16). Catalysed by spermidine synthase: speE (HPGAM_04295).

## Reaction sequence 54 (genes listed for only part of it)
(1) GMP <=> Guanosine. GMP + H2O <=> Guanosine + Orthophosphate (R01227, EC 3.1.3.5). Catalysed by 5'/3'-nucleotidase: surE (HPGAM_04800).
(2) Guanosine <=> Guanine. Guanosine + Orthophosphate <=> Guanine + alpha-D-Ribose 1-phosphate (R02147, EC 2.4.2.1). Catalysed by purine-nucleoside phosphorylase: HPGAM_06105.
(3) Guanine <=> Xanthine. Reaction R01676. No gene is listed for this step.
(4) Xanthine <=> Urate. Reaction R02103 or R02107. No gene is listed for this step.

## Reaction sequence 55 (genes listed for only part of it)
(1) Sedoheptulose 7-phosphate <=> D-glycero-alpha-D-manno-Heptose 7-phosphate (R09769, EC 5.3.1.28). Catalysed by D-sedoheptulose 7-phosphate isomerase: HPGAM_04410.
(2) D-glycero-alpha-D-manno-Heptose 7-phosphate <=> D-glycero-alpha-D-manno-Heptose 1,7-bisphosphate. Reaction R09770. No gene is listed for this step.
(3) D-glycero-alpha-D-manno-Heptose 1,7-bisphosphate <=> D-glycero-alpha-D-manno-Heptose 1-phosphate. D-glycero-alpha-D-manno-Heptose 1,7-bisphosphate + H2O <=> D-glycero-alpha-D-manno-Heptose 1-phosphate + Orthophosphate (R09771, EC 3.1.3.83). Catalysed by D-glycero-D-manno-heptose 1,7-bisphosphate phosphatase: HPGAM_04425.
(4) D-glycero-alpha-D-manno-Heptose 1-phosphate <=> GDP-D-glycero-alpha-D-manno-heptose. Reaction R09772. No gene is listed for this step.

## Further reactions
3-Oxohexanoyl-CoA <=> Butanoyl-CoA + Acetyl-CoA. Acetyl-CoA + Butanoyl-CoA <=> CoA + 3-Oxohexanoyl-CoA (R01177, EC 2.3.1.9). Catalysed by acetyl-CoA C-acetyltransferase: HPGAM_03600.
Acetoacetyl-CoA <=> Acetyl-CoA. 2 Acetyl-CoA <=> CoA + Acetoacetyl-CoA (R00238, EC 2.3.1.9). Catalysed by acetyl-CoA C-acetyltransferase: HPGAM_03600.
3-Oxopropanoate <=> 3-Hydroxypropanoate. 3-Hydroxypropanoate + NADP+ <=> 3-Oxopropanoate + NADPH + H+ (R09289, EC 1.1.1.-). Catalysed by 3-hydroxy acid dehydrogenase / malonic semialdehyde reductase: HPGAM_05640.
2-Hydroxymuconate <=> gamma-Oxalocrotonate (R03966, EC 5.3.2.6). Catalysed by 4-oxalocrotonate tautomerase: HPGAM_04770.
2-Hydroxy-5-methyl-cis,cis-muconate <=> 2-Oxo-5-methyl-cis-muconate (R05389, EC 5.3.2.6). Catalysed by 4-oxalocrotonate tautomerase: HPGAM_04770.
2-Oxoglutarate <=> L-Glutamate. L-Glutamate + NADP+ + H2O <=> 2-Oxoglutarate + Ammonia + NADPH + H+ (R00248, EC 1.4.1.4). Catalysed by glutamate dehydrogenase (NADP+): HPGAM_05515.
5'-Methylthioadenosine <=> 5-Methylthio-D-ribose. 5'-Methylthioadenosine + H2O <=> Adenine + 5-Methylthio-D-ribose (R01401, EC 3.2.2.9). Catalysed by adenosylhomocysteine/aminodeoxyfutalosine nucleosidase: HPGAM_00485.
5-Phosphoribosylamine <=> 5'-Phosphoribosylglycinamide. ATP + 5-Phosphoribosylamine + Glycine <=> ADP + Orthophosphate + 5'-Phosphoribosylglycinamide (R04144, EC 6.3.4.13). Catalysed by phosphoribosylamine---glycine ligase: HPGAM_06290.
1-(5'-Phosphoribosyl)-5-amino-4-(N-succinocarboxamide)-imidazole <=> 1-(5'-Phosphoribosyl)-5-amino-4-imidazolecarboxamide. 1-(5'-Phosphoribosyl)-5-amino-4-(N-succinocarboxamide)-imidazole <=> Fumarate + 1-(5'-Phosphoribosyl)-5-amino-4-imidazolecarboxamide (R04559, EC 4.3.2.2). Catalysed by adenylosuccinate lyase: HPGAM_05730.
trans-Anhydromevalonate 5-phosphate <=> Isopentenyl phosphate. trans-Anhydromevalonate 5-phosphate <=> Isopentenyl phosphate + CO2 (R12895, EC 4.1.1.126). Catalysed by flavin prenyltransferase: HPGAM_07765.
Glycolate + Oxygen <=> Glyoxylate + Hydrogen peroxide (R00475, EC 1.1.3.15). Catalysed by glycolate dehydrogenase FAD-linked subunit: HPGAM_02595.
D-Ribulose 1-phosphate <=> Glycerone phosphate. D-Ribulose 1-phosphate <=> Glycerone phosphate + Glycolaldehyde (R12696, EC 4.1.2.17). Catalysed by L-fuculose-phosphate aldolase: HPGAM_00605.
4-Amino-5-hydroxymethyl-2-methylpyrimidine diphosphate + 2-(2-Carboxy-4-methylthiazol-5-yl)ethyl phosphate <=> Thiamin monophosphate. 4-Amino-5-hydroxymethyl-2-methylpyrimidine diphosphate + 2-(2-Carboxy-4-methylthiazol-5-yl)ethyl phosphate <=> Thiamin monophosphate + Diphosphate + CO2 (R10712, EC 2.5.1.3). Catalysed by thiamine-phosphate pyrophosphorylase: thiE.
Demethylmenaquinol <=> Menaquinol. Demethylmenaquinol + S-Adenosyl-L-methionine <=> Menaquinol + S-Adenosyl-L-homocysteine (R09736, EC 2.1.1.163). Catalysed by demethylmenaquinone methyltransferase / 2-methoxy-6-polyprenyl-1,4-benzoquinol methylase: ubiE (HPGAM_07805).
4-Hydroxybenzoate + all-trans-Polyprenyl diphosphate <=> 4-Hydroxy-3-polyprenylbenzoate. all-trans-Polyprenyl diphosphate + 4-Hydroxybenzoate <=> 4-Hydroxy-3-polyprenylbenzoate + Diphosphate (R05000, EC 2.5.1.39). Catalysed by 4-hydroxybenzoate polyprenyltransferase: ubiA (HPGAM_07040).
4-Hydroxy-3-polyprenylbenzoate <=> 2-Polyprenylphenol. 2-Polyprenylphenol + CO2 <=> 4-Hydroxy-3-polyprenylbenzoate (R04985, EC 4.1.1.98). Catalysed by 4-hydroxy-3-polyprenylbenzoate decarboxylase: HPGAM_05435; flavin prenyltransferase: HPGAM_07765.
2-Methoxy-6-all-trans-polyprenyl-1,4-benzoquinol <=> 5-Methoxy-2-methyl-3-(all-trans-polyprenyl)benzene-1,4-diol. S-Adenosyl-L-methionine + 2-Methoxy-6-all-trans-polyprenyl-1,4-benzoquinol <=> S-Adenosyl-L-homocysteine + 5-Methoxy-2-methyl-3-(all-trans-polyprenyl)benzene-1,4-diol (R09737, EC 2.1.1.201). Catalysed by demethylmenaquinone methyltransferase / 2-methoxy-6-polyprenyl-1,4-benzoquinol methylase: ubiE.
L-Cystathionine <=> L-Homocysteine. L-Cystathionine + H2O <=> L-Homocysteine + Ammonia + Pyruvate (R01286, EC 4.4.1.13). Catalysed by cysteine-S-conjugate beta-lyase: HPGAM_00570.
Coproporphyrin III <=> Fe-coproporphyrin III. Fe-coproporphyrin III + 2 H+ <=> Coproporphyrin III + Fe2+ (R11329, EC 4.99.1.9). Catalysed by protoporphyrin/coproporphyrin ferrochelatase: hemH.
(Z)-But-2-ene-1,2,3-tricarboxylate <=> (2S,3R)-3-Hydroxybutane-1,2,3-tricarboxylate. (2S,3R)-3-Hydroxybutane-1,2,3-tricarboxylate <=> (Z)-But-2-ene-1,2,3-tricarboxylate + H2O (R04425, EC 4.2.1.99). Catalysed by aconitate hydratase 2 / 2-methylisocitrate dehydratase: HPGAM_04020.
L-Leucine <=> 4-Methyl-2-oxopentanoate. L-Leucine + 2-Oxoglutarate <=> 4-Methyl-2-oxopentanoate + L-Glutamate (R01090, EC 2.6.1.42). Catalysed by branched-chain amino acid aminotransferase: HPGAM_07725.
Oxaloacetate <=> L-Aspartate. L-Aspartate + 2-Oxoglutarate <=> Oxaloacetate + L-Glutamate (R00355, EC 2.6.1.1). Catalysed by aspartate aminotransferase: HPGAM_03475.
Anthraniloyl-CoA <=> 2-Methylquinolin-4-ol. Anthraniloyl-CoA + 2 Malonyl-CoA <=> 2-Methylquinolin-4-ol + 3 CO2 + 3 CoA (R12049, EC 2.3.1.-). Catalysed by acyl carrier protein: acpP (HPGAM_02870).
Indoleglycerol phosphate <=> Indole. Indoleglycerol phosphate <=> Indole + D-Glyceraldehyde 3-phosphate (R02340, EC 4.2.1.20). Catalysed by tryptophan synthase alpha chain: trpA; tryptophan synthase beta chain: HPGAM_06615.
O-Phospho-4-hydroxy-L-threonine <=> 2-Amino-3-oxo-4-phosphonooxybutyrate. O-Phospho-4-hydroxy-L-threonine + NAD+ <=> 2-Amino-3-oxo-4-phosphonooxybutyrate + NADH + H+ (R05681, EC 1.1.1.262). Catalysed by 4-hydroxythreonine-4-phosphate dehydrogenase: pdxA (HPGAM_08460).
2-Amino-3-oxo-4-phosphonooxybutyrate <=> 3-Amino-2-oxopropyl phosphate. 2-Amino-3-oxo-4-phosphonooxybutyrate <=> 3-Amino-2-oxopropyl phosphate + CO2 (R07406, EC 1.1.1.262). Catalysed by 4-hydroxythreonine-4-phosphate dehydrogenase: pdxA.
3-Amino-2-oxopropyl phosphate <=> Pyridoxine phosphate. 3-Amino-2-oxopropyl phosphate + 1-Deoxy-D-xylulose 5-phosphate <=> Pyridoxine phosphate + Orthophosphate + 2 H2O (R05838, EC 2.6.99.2). Catalysed by pyridoxine 5-phosphate synthase: HPGAM_08455.
IMP <=> Inosine. IMP + H2O <=> Inosine + Orthophosphate (R01126, EC 3.1.3.5). Catalysed by 5'/3'-nucleotidase: surE.
AMP <=> Adenosine. AMP + H2O <=> Adenosine + Orthophosphate (R00183, EC 3.1.3.5). Catalysed by 5'/3'-nucleotidase: surE.
Inosine <=> Hypoxanthine. Inosine + Orthophosphate <=> Hypoxanthine + alpha-D-Ribose 1-phosphate (R01863, EC 2.4.2.1). Catalysed by purine-nucleoside phosphorylase: HPGAM_06105.
Thiamine <=> Thiamin diphosphate. ATP + Thiamine <=> AMP + Thiamin diphosphate (R00619, EC 2.7.6.2). Catalysed by thiamine pyrophosphokinase: HPGAM_06675.
S-Adenosyl-L-homocysteine <=> S-Ribosyl-L-homocysteine. S-Adenosyl-L-homocysteine + H2O <=> S-Ribosyl-L-homocysteine + Adenine (R00194, EC 3.2.2.9). Catalysed by adenosylhomocysteine/aminodeoxyfutalosine nucleosidase: HPGAM_00485.
S-Ribosyl-L-homocysteine <=> L-Homocysteine. S-Ribosyl-L-homocysteine <=> (S)-4,5-Dihydroxypentane-2,3-dione + L-Homocysteine (R01291, EC 4.4.1.21). Catalysed by S-ribosylhomocysteine lyase: HPGAM_00565.
7,8-Dihydroneopterin 3'-triphosphate <=> 6-Pyruvoyltetrahydropterin. 7,8-Dihydroneopterin 3'-triphosphate <=> 6-Pyruvoyltetrahydropterin + Triphosphate (R04286, EC 4.2.3.12). Catalysed by 6-pyruvoyltetrahydropterin/6-carboxytetrahydropterin synthase: HPGAM_04810.
6-Amino-6-deoxyfutalosine <=> Futalosine. 6-Amino-6-deoxyfutalosine + H2O <=> Futalosine + Ammonia (R10695, EC 3.5.4.40). Catalysed by aminodeoxyfutalosine deaminase: HPGAM_01510.
Ammonia <=> L-Glutamine. ATP + L-Glutamate + Ammonia <=> ADP + Orthophosphate + L-Glutamine (R00253, EC 6.3.1.2). Catalysed by glutamine synthetase: HPGAM_02615.
L-Arginine <=> L-Ornithine + Urea. L-Arginine + H2O <=> L-Ornithine + Urea (R00551, EC 3.5.3.1). Catalysed by arginase: HPGAM_08125.
L-Serine <=> Pyruvate. L-Serine <=> Pyruvate + Ammonia (R00220, EC 4.3.1.17). Catalysed by L-serine dehydratase: HPGAM_00685.
8-Amino-7-(carboxyamino)nonanoate <=> Dethiobiotin. 8-Amino-7-(carboxyamino)nonanoate + ATP <=> Dethiobiotin + ADP + Orthophosphate (R12934, EC 6.3.3.3). Catalysed by dethiobiotin synthetase: HPGAM_00140.
UDP-N-acetyl-2-amino-2-deoxy-D-glucuronate <=> UDP-2-acetamido-2-deoxy-alpha-D-ribo-hex-3-uluronate. UDP-N-acetyl-2-amino-2-deoxy-D-glucuronate + NAD+ <=> UDP-2-acetamido-2-deoxy-alpha-D-ribo-hex-3-uluronate + NADH + H+ (R10140, EC 1.1.1.335). Catalysed by UDP-N-acetyl-2-amino-2-deoxyglucuronate dehydrogenase: HPGAM_03495.
(S)-1-Pyrroline-5-carboxylate <=> L-Proline. L-Proline + NADP+ <=> (S)-1-Pyrroline-5-carboxylate + NADPH + H+ (R01251, EC 1.5.1.2). Catalysed by pyrroline-5-carboxylate reductase: HPGAM_05980.
UDP-alpha-D-galactose <=> UDP-glucose. UDP-glucose <=> UDP-alpha-D-galactose (R00291, EC 5.1.3.2). Catalysed by UDP-glucose 4-epimerase: HPGAM_05625.
1-Acyl-sn-glycerol 3-phosphate <=> Phosphatidate. Phosphatidate + CoA <=> 1-Acyl-sn-glycerol 3-phosphate + Acyl-CoA (R02241, EC 2.3.1.51). Catalysed by 1-acyl-sn-glycerol-3-phosphate acyltransferase: HPGAM_06970.
(S)-1-Pyrroline-5-carboxylate <=> L-Proline. L-Proline + NAD+ <=> (S)-1-Pyrroline-5-carboxylate + NADH + H+ (R01248, EC 1.5.1.2). Catalysed by pyrroline-5-carboxylate reductase: HPGAM_05980.
Phenylpyruvate <=> L-Phenylalanine. L-Phenylalanine + 2-Oxoglutarate <=> Phenylpyruvate + L-Glutamate (R00694, EC 2.6.1.1). Catalysed by aspartate aminotransferase: HPGAM_03475.
D-Glucose 1-phosphate <=> D-Glucose 6-phosphate (R08639, EC 5.4.2.2). Catalysed by phosphomannomutase / phosphoglucomutase: HPGAM_06600.
Ubiquinone + NADH + H+ => Ubiquinol + NAD+. Ubiquinone + NADH + H+ + 4 H+ <=> Ubiquinol + NAD+ + 4 H+ (R11945, EC 7.1.1.2). Catalysed by NADH-quinone oxidoreductase subunit A: HPGAM_06520; NADH-quinone oxidoreductase subunit B: HPGAM_06525; NADH-quinone oxidoreductase subunit C: HPGAM_06535; NADH-quinone oxidoreductase subunit D: HPGAM_06540; NADH-quinone oxidoreductase subunit E: HPGAM_06545; NADH-quinone oxidoreductase subunit F: HPGAM_06550; NADH-quinone oxidoreductase subunit G: HPGAM_06555; NADH-quinone oxidoreductase subunit H: HPGAM_06560; NADH-quinone oxidoreductase subunit I: HPGAM_06565; NADH-quinone oxidoreductase subunit J: HPGAM_06570; NADH-quinone oxidoreductase subunit K: HPGAM_06575; NADH-quinone oxidoreductase subunit L: HPGAM_06580; NADH-quinone oxidoreductase subunit M: HPGAM_06585; NADH-quinone oxidoreductase subunit N: HPGAM_06590.
D-Ribose 5-phosphate <=> 5-Phospho-alpha-D-ribose 1-diphosphate. ATP + D-Ribose 5-phosphate <=> AMP + 5-Phospho-alpha-D-ribose 1-diphosphate (R01049, EC 2.7.6.1). Catalysed by ribose-phosphate pyrophosphokinase: HPGAM_03835.
Malonyl-[acyl-carrier protein] + Hexadecanoyl-[acp] <=> 3-Oxostearoyl-[acp]. Hexadecanoyl-[acp] + Malonyl-[acyl-carrier protein] <=> 3-Oxostearoyl-[acp] + Acyl-carrier protein + CO2 (R07762, EC 2.3.1.179). Catalysed by 3-oxoacyl-[acyl-carrier-protein] synthase II: HPGAM_02865.
3-Oxostearoyl-[acp] <=> (3R)-3-Hydroxyoctadecanoyl-[acyl-carrier protein]. 3-Oxostearoyl-[acp] + NADPH + H+ <=> (3R)-3-Hydroxyoctadecanoyl-[acyl-carrier protein] + NADP+ (R07763, EC 1.1.1.100). Catalysed by 3-oxoacyl-[acyl-carrier protein] reductase: fabG.
(3R)-3-Hydroxyoctadecanoyl-[acyl-carrier protein] <=> (2E)-Octadecenoyl-[acp]. (3R)-3-Hydroxyoctadecanoyl-[acyl-carrier protein] <=> (2E)-Octadecenoyl-[acp] + H2O (R07764, EC 2.3.1.-, 4.2.1.-). Catalysed by 3-hydroxyacyl-[acyl-carrier-protein] dehydratase: fabZ.
(2E)-Octadecenoyl-[acp] <=> Octadecanoyl-[acyl-carrier protein]. (2E)-Octadecenoyl-[acp] + NADH + H+ <=> Octadecanoyl-[acyl-carrier protein] + NAD+ (R07765, EC 1.3.1.9). Catalysed by enoyl-[acyl-carrier protein] reductase I: HPGAM_00995.
CoA <=> Acyl-carrier protein. CoA + Apo-[acyl-carrier protein] <=> Adenosine 3',5'-bisphosphate + Acyl-carrier protein (R01625, EC 2.7.8.7). Catalysed by holo-[acyl-carrier protein] synthase: acpS (HPGAM_04170).
Acetoacetyl-CoA <=> Acetoacetate. Succinyl-CoA + Acetoacetate <=> Succinate + Acetoacetyl-CoA (R00410, EC 2.8.3.5). Catalysed by 3-oxoacid CoA-transferase subunit A: HPGAM_03595; 3-oxoacid CoA-transferase subunit B: HPGAM_03590.
Propanoyl-CoA <=> Propanoyl phosphate. Propanoyl-CoA + Orthophosphate <=> Propanoyl phosphate + CoA (R00921, EC 2.3.1.8). Catalysed by phosphate acetyltransferase: HPGAM_04655.
Fumarate <=> L-Aspartate. L-Aspartate <=> Fumarate + Ammonia (R00490, EC 4.3.1.1). Catalysed by aspartate ammonia-lyase: aspA (HPGAM_03350).
L-Glutamate <=> L-Glutamine. L-Glutamine + H2O <=> L-Glutamate + Ammonia (R00256, EC 6.3.5.5). Catalysed by carbamoyl-phosphate synthase large subunit: carB; carbamoyl-phosphate synthase small subunit: HPGAM_06390.
2-Oxoglutaramate <=> 2-Oxoglutarate. 2-Oxoglutaramate + H2O <=> 2-Oxoglutarate + Ammonia (R00269, EC 3.5.1.3). Catalysed by omega-amidase: HPGAM_01725.
L-Glutamate <=> D-Glutamate (R00260, EC 5.1.1.3). Catalysed by glutamate racemase: HPGAM_02810.
L-Glutamate <=> (S)-1-Pyrroline-5-carboxylate. (S)-1-Pyrroline-5-carboxylate + NAD+ + 2 H2O <=> L-Glutamate + NADH + H+ (R00707, EC 1.2.1.88). Catalysed by RHH-type transcriptional regulator, proline utilization regulon repressor / proline dehydrogenase / delta 1-pyrroline-5-carboxylate dehydrogenase: HPGAM_00285.
(4R)-4-Hydroxy-2-oxoglutarate <=> L-erythro-4-Hydroxyglutamate. L-erythro-4-Hydroxyglutamate + 2-Oxoglutarate <=> (4R)-4-Hydroxy-2-oxoglutarate + L-Glutamate (R05052, EC 2.6.1.1). Catalysed by aspartate aminotransferase: HPGAM_03475.
L-erythro-4-Hydroxyglutamate <=> L-1-Pyrroline-3-hydroxy-5-carboxylate. L-1-Pyrroline-3-hydroxy-5-carboxylate + NAD+ + 2 H2O <=> L-erythro-4-Hydroxyglutamate + NADH + H+ (R04444, EC 1.2.1.88). Catalysed by RHH-type transcriptional regulator, proline utilization regulon repressor / proline dehydrogenase / delta 1-pyrroline-5-carboxylate dehydrogenase: HPGAM_00285.
L-erythro-4-Hydroxyglutamate <=> L-1-Pyrroline-3-hydroxy-5-carboxylate. L-1-Pyrroline-3-hydroxy-5-carboxylate + NADP+ + 2 H2O <=> L-erythro-4-Hydroxyglutamate + NADPH + H+ (R04445, EC 1.2.1.88). Catalysed by RHH-type transcriptional regulator, proline utilization regulon repressor / proline dehydrogenase / delta 1-pyrroline-5-carboxylate dehydrogenase: HPGAM_00285.
L-erythro-4-Hydroxyglutamate <=> L-4-Hydroxyglutamate semialdehyde. L-erythro-4-Hydroxyglutamate + NADH + H+ <=> L-4-Hydroxyglutamate semialdehyde + NAD+ + H2O (R05051, EC 1.2.1.88). Catalysed by RHH-type transcriptional regulator, proline utilization regulon repressor / proline dehydrogenase / delta 1-pyrroline-5-carboxylate dehydrogenase: HPGAM_00285.
Glyoxylate <=> Glycolate. Glycolate + Acceptor <=> Glyoxylate + Reduced acceptor (R00476, EC 1.1.99.14). Catalysed by glycolate dehydrogenase FAD-linked subunit: HPGAM_02595.
Pyruvate <=> (R)-Lactate. (R)-Lactate + Acceptor <=> Pyruvate + Reduced acceptor (R00297, EC 1.1.99.6). Catalysed by D-lactate dehydrogenase: HPGAM_06305.
Pyruvate <=> L-Cysteine. L-Cysteine + H2O <=> Hydrogen sulfide + Pyruvate + Ammonia (R00782, EC 4.4.1.13). Catalysed by cysteine-S-conjugate beta-lyase: HPGAM_00570.
L-Cystine <=> Thiocysteine. L-Cystine + H2O <=> Pyruvate + Ammonia + Thiocysteine (R02408, EC 4.4.1.13). Catalysed by cysteine-S-conjugate beta-lyase: HPGAM_00570.
L-Cysteate <=> 3-Sulfopyruvate. L-Cysteate + 2-Oxoglutarate <=> 3-Sulfopyruvate + L-Glutamate (R02433, EC 2.6.1.1). Catalysed by aspartate aminotransferase: HPGAM_03475.
D-Alanine <=> D-Alanyl-D-alanine. ATP + 2 D-Alanine <=> ADP + Orthophosphate + D-Alanyl-D-alanine (R01150, EC 6.3.2.4). Catalysed by D-alanine-D-alanine ligase: ddl (HPGAM_03815).
3-Sulfinylpyruvate <=> 3-Sulfino-L-alanine. 3-Sulfino-L-alanine + 2-Oxoglutarate <=> 3-Sulfinylpyruvate + L-Glutamate (R02619, EC 2.6.1.1). Catalysed by aspartate aminotransferase: HPGAM_03475.
L-Cysteine + [Enzyme]-cysteine <=> [Enzyme]-S-sulfanylcysteine. [Enzyme]-cysteine + L-Cysteine <=> [Enzyme]-S-sulfanylcysteine + L-Alanine (R07460, EC 2.8.1.7). Catalysed by cysteine desulfurase: HPGAM_01255.
Mercaptopyruvate <=> L-Cysteine. L-Cysteine + 2-Oxoglutarate <=> Mercaptopyruvate + Glutamate (R00896, EC 2.6.1.1). Catalysed by aspartate aminotransferase: HPGAM_03475.
(S)-3-Hydroxyisobutyrate <=> (S)-Methylmalonate semialdehyde. (S)-3-Hydroxyisobutyrate + NAD+ <=> (S)-Methylmalonate semialdehyde + NADH + H+ (R05066, EC 1.1.1.31). Catalysed by 3-hydroxyisobutyrate dehydrogenase: HPGAM_03300.
D-Phenylalanine <=> Phenylpyruvate. D-Phenylalanine + H2O + Quinone <=> Phenylpyruvate + Ammonia + Hydroquinone (R01374, EC 1.4.5.1). Catalysed by D-amino-acid dehydrogenase: HPGAM_04870.
2-Phenylacetamide <=> Phenylacetic acid. 2-Phenylacetamide + H2O <=> Phenylacetic acid + Ammonia (R02540, EC 3.5.1.4). Catalysed by amidase: amiE (HPGAM_01645).
GTP <=> Guanosine 3'-diphosphate 5'-triphosphate. ATP + GTP <=> AMP + Guanosine 3'-diphosphate 5'-triphosphate (R00429, EC 2.7.6.5). Catalysed by GTP diphosphokinase / guanosine-3',5'-bis(diphosphate) 3'-diphosphatase: HPGAM_04000.
Guanosine 3'-diphosphate 5'-triphosphate <=> Guanosine 3',5'-bis(diphosphate). Guanosine 3'-diphosphate 5'-triphosphate + H2O <=> Guanosine 3',5'-bis(diphosphate) + Orthophosphate (R03409, EC 3.6.1.11, 3.6.1.40). Catalysed by exopolyphosphatase / guanosine-5'-triphosphate,3'-diphosphate pyrophosphatase: HPGAM_01565.
Guanosine 3',5'-bis(diphosphate) <=> GDP. Guanosine 3',5'-bis(diphosphate) + H2O <=> GDP + Diphosphate (R00336, EC 3.1.7.2). Catalysed by GTP diphosphokinase / guanosine-3',5'-bis(diphosphate) 3'-diphosphatase: HPGAM_04000.
3',5'-Cyclic GMP <=> GMP. 3',5'-Cyclic GMP + H2O <=> GMP (R01234, EC 3.1.4.17). Catalysed by 3',5'-cyclic-nucleotide phosphodiesterase: HPGAM_02190.

The pathway described above: Metabolic pathways - Helicobacter pylori Gambia94/24
KEGG pathway heg01100
